Aflatoxin biosynthesis in Lactococcus lactis subsp. cremoris UC509.9
Subsystem of Path2Models BMID000000142277, a genome-scale metabolic model of Lactococcus lactis subsp. cremoris UC509.9. It holds 1 reaction and 4 genes.
The model assigns no subsystems; reactions are grouped by the KEGG pathway of their KEGG reaction, so a group may be only a fragment of its pathway. Arrows are two-way because the pipeline did not curate directions.

reaction | equation | compartment | EC | gene rule | PMID
Acetyl-CoA:carbon-dioxide ligase (ADP-forming) | H(+) + malonyl-CoA(5-) + ADP + phosphate <-> acetyl-CoA(4-) + ATP + bicarbonate | intracellular | 6.4.1.2 | uc509_0789 or uc509_0791 or uc509_0792 or uc509_0793 | -